Vitamin B6 metabolism in Enterococcus faecalis 7330245 2
Subsystem of AGORA2 Enterococcus faecalis 7330245 2, a genome-scale metabolic model of Enterococcus faecalis 7330245 2, version 2.01. It holds 3 reactions and 4 genes.

- H2O + O-Phospho-4-hydroxy-L-threonine -> 4-Hydroxy-L-threonine + phosphate in the cytosol. 4-Hydroxy-L-threonine synthase (EC 4.2.3.1), encoded by Q9U_RS14405.
- 4-Phospho-D-erythronate + NAD+ <-> H+ + NADH + 2-Oxo-3-hydroxy-4-phosphobutanoate in the cytosol. Erythronate 4-phosphate (4per) dehydrogenase (EC 1.1.1.290), encoded by 1151200.3.2543_4.peg or 1151200.3.2821_4.peg.
- ATP + Pyridoxal -> ADP + H+ + Pyridoxal 5-phosphate in the cytosol. Pyridoxal Kinase (EC 2.7.1.35), encoded by 1151200.3.1924_12.peg.

Genes: Q9U_RS14405, 1151200.3.2543_4.peg, 1151200.3.2821_4.peg, 1151200.3.1924_12.peg